Path2Models BMID000000140354: Ubiquinone and other terpenoid-quinone biosynthesis
Organism: Streptomyces cattleya (strain ATCC 35852 / DSM 46488 / JCM 4925 / NBRC 14057 / NRRL 8057)
13 reactions and 15 genes.
The model assigns no subsystems; reactions are grouped by the KEGG pathway of their KEGG reaction, so a group may be only a fragment of its pathway. Arrows are two-way because the pipeline did not curate directions.

- H2O + NADP(+) + 2-Polyprenyl-6-hydroxyphenol ⇌ H(+) + dioxygen + 2-Polyprenylphenol + NADPH in the intracellular. 2-polyprenylphenol,NADPH:oxygen oxidoreductase (6-hydroxylating), encoded by SCAT_p0418. KEGG R08768.
- H(+) + 4-Hydroxy-3-polyprenylbenzoate ⇌ CO(2) + 2-Polyprenylphenol in the intracellular. 4-hydroxy-3-polyprenylbenzoate carboxy-lyase (EC 4.1.1.-), encoded by SCAT_3449 or SCAT_3451. KEGG R04985.
- H(+) + 4-hydroxy-3-octaprenylbenzoate ⇌ CO(2) + 2-octaprenylphenol in the intracellular. 3-octaprenyl-4-hydroxybenzoate carboxy-lyase (EC 4.1.1.-), encoded by SCAT_3449 or SCAT_3451. KEGG R04986.
- 3-(all-trans-octaprenyl)benzene-1,2-diol + H2O + NADP(+) ⇌ H(+) + 2-octaprenylphenol + dioxygen + NADPH in the intracellular. R04987 (EC 1.14.13.-), encoded by SCAT_p0418. KEGG R04987.
- CO(2) + homogentisate ⇌ 3-(4-hydroxyphenyl)pyruvate + dioxygen in the intracellular. 4-Hydroxyphenylpyruvate:oxygen oxidoreductase (hydroxylating,decarboxylating) (EC 1.13.11.27), encoded by SCAT_1957 or MetaCyc_GJCM_1969_MONOMER. KEGG R02521.
- 2-oxoglutarate + L-tyrosine zwitterion ⇌ 3-(4-hydroxyphenyl)pyruvate + L-glutamate in the intracellular. L-tyrosine:2-oxoglutarate aminotransferase (EC 2.6.1.1, 2.6.1.5, 2.6.1.57, 2.6.1.9), encoded by SCAT_4896 or SCAT_0189 or SCAT_1056 or SCAT_1173 or SCAT_3188 or MetaCyc_GJCM_189_MONOMER or MetaCyc_GJCM_3212_MONOMER. KEGG R00734.
- H(+) + Phylloquinone + S-adenosyl-L-homocysteine ⇌ S-adenosyl-L-methionine + demethylphylloquinone in the intracellular. R06859 (EC 2.1.1.163), encoded by SCAT_3476. KEGG R06859.
- H(+) + S-adenosyl-L-homocysteine + Menaquinone ⇌ S-adenosyl-L-methionine + 2-Demethylmenaquinone in the intracellular. S-adenosyl-L-methione:demethylmenaquinone methyltransferase (EC 2.1.1.163), encoded by SCAT_3476. KEGG R04993.
- S-adenosyl-L-homocysteine + 2-Polyprenyl-3-methyl-6-methoxy-1,4-benzoquinone ⇌ S-adenosyl-L-methionine + 2-Polyprenyl-6-methoxy-1,4-benzoquinone in the intracellular. R08774 (EC 2.1.1.201), encoded by SCAT_3476. KEGG R08774.
- H(+) + S-adenosyl-L-homocysteine + 2-Octaprenyl-3-methyl-6-methoxy-1,4-benzoquinone ⇌ S-adenosyl-L-methionine + 6-methoxy-2-octaprenyl-1,4-benzoquinone in the intracellular. methyltransferase (EC 2.1.1.163, 2.1.1.201), encoded by SCAT_3476. KEGG R04990.
- H(+) + 2-methoxy-6-(all-trans-octaprenyl)phenol + S-adenosyl-L-homocysteine ⇌ S-adenosyl-L-methionine + 3-(all-trans-octaprenyl)benzene-1,2-diol in the intracellular. S-adenosyl-L-methionine:3-(all-trans-octaprenyl)benzene-1,2-diol 2-O-methyltransferase (EC 2.1.1.222, 2.1.1.64), encoded by MetaCyc_GJCM_5813_MONOMER. KEGG R04988.
- H(+) + diphosphate(3-) + 4-Hydroxy-3-polyprenylbenzoate ⇌ 4-hydroxybenzoate + all-trans-Polyprenyl diphosphate in the intracellular. Polyisopentenylpyrolinate:4-hydroxybenzoate nonaprenyltransferase (EC 2.5.1.-, 2.5.1.39), encoded by SCAT_3450. KEGG R05000.
- 4-hydroxybenzoate + all-trans-Octaprenyl diphosphate ⇌ diphosphate(3-) + 4-hydroxy-3-octaprenylbenzoate in the intracellular. all-trans-octaprenyl-diphosphate:4-hydroxybenzoate 3-octaprenyltransferase (EC 2.5.1.-, 2.5.1.39), encoded by SCAT_3450. KEGG R05615.

Genes: SCAT_p0418, SCAT_3449, SCAT_3451, SCAT_1957, MetaCyc_GJCM_1969_MONOMER, SCAT_3450, SCAT_3476, SCAT_4896, SCAT_0189, SCAT_1056, SCAT_1173, SCAT_3188, MetaCyc_GJCM_189_MONOMER, MetaCyc_GJCM_3212_MONOMER, MetaCyc_GJCM_5813_MONOMER